One subsystem of KBase model GCF_000284255.1, a genome-scale metabolic model of Rubrivivax gelatinosus IL144: 3 reactions and 9 genes.
The model file names no subsystems; reactions are grouped by the subsystem or pathway that their identifiers have in BiGG, VMH, KEGG or MetaCyc, so a group may be only a fragment of its pathway.

- ATP + Glycerol ⇌ ADP + H+ + Glycerol-3-phosphate in the cytosol. ATP:glycerol 3-phosphotransferase (EC 2.7.1.30), encoded by RGE_RS00940.
- NAD + Glycerol ⇌ NADH + H+ + D-Glyceraldehyde in the cytosol. Glycerol:NAD+ oxidoreductase (EC 1.1.1.-, 1.1.1.1, 1.1.1.21), encoded by RGE_RS11230 and RGE_RS12715 and RGE_RS15900 and RGE_RS01860 and RGE_RS18770.
- H2O + NAD + D-Glyceraldehyde → NADH + 2 H+ + Glycerate in the cytosol. D-Glyceraldehyde:NAD+ oxidoreductase (EC 1.2.1.3), encoded by RGE_RS03570 and RGE_RS12800 and RGE_RS17380.

Genes: RGE_RS00940, RGE_RS11230, RGE_RS12715, RGE_RS15900, RGE_RS01860, RGE_RS18770, RGE_RS03570, RGE_RS12800, RGE_RS17380

Subsystem: Glycerolipid metabolism